Nucleotide Salvage Pathway in an organism or community that the file does not name
Subsystem of CP070982 (sDiegoMart/coralme), a genome-scale metabolic model of an organism or community that the file does not name. It holds 67 reactions and 40 genes.
The model file names no subsystems; reactions are grouped by the subsystem or pathway that their identifiers have in BiGG, VMH, KEGG or MetaCyc, so a group may be only a fragment of its pathway.

reaction | equation | compartment | EC | gene rule | PMID
AMPN: AMP nucleosidase | H2O + AMP -> Adenine + Alpha-D-Ribose 5-phosphate | cytosol | 3.2.2.4 | G_PA14_12490 [JYG34_22645] | -
ADPT: Adenine phosphoribosyltransferase | Adenine + 5-Phospho-alpha-D-ribose 1-diphosphate -> AMP + Diphosphate | cytosol | 2.4.2.7, 2.4.2.8 | G_PA14_44500 [JYG34_08540] | -
PUNP1: Purine-nucleoside phosphorylase (Adenosine) | Phosphate + Adenosine <-> Adenine + Alpha-D-Ribose 1-phosphate | cytosol | 2.4.2.1 | G_PA14_44140 [JYG34_08625] | -
PYNP2r: Pyrimidine-nucleoside phosphorylase (uracil) | Phosphate + Uridine <-> Uracil + Alpha-D-Ribose 1-phosphate | cytosol | 2.4.2.2, 2.4.2.3 | G_PA14_44140 [JYG34_08625] | -
DURIPP: Deoxyuridine phosphorylase | Phosphate + Deoxyuridine <-> 2-Deoxy-D-ribose 1-phosphate + Uracil | cytosol | 2.4.2.4, 2.4.2.2, 2.4.2.3, 2.4.2.1 | G_PA14_44140 [JYG34_08625] | -
UPPRT: Uracil phosphoribosyltransferase | 5-Phospho-alpha-D-ribose 1-diphosphate + Uracil -> Diphosphate + UMP | cytosol | 2.4.2.9 | G_PA14_61470 [JYG34_04120] or G_PA14_05270 [JYG34_23855] | -
NTD2: 5'-nucleotidase (UMP) | H2O + UMP -> Phosphate + Uridine | cytosol | 3.1.3.5 | G_PA14_17450 [JYG34_19900] | -
UMPK: UMP kinase | ATP + UMP <-> ADP + UDP | cytosol | 2.7.4.14, 2.7.4.22, 2.7.4.4 | G_PA14_17080 [JYG34_20030] | -
AP4AH: Ap4A hydrolase | H2O + P1,P4-Bis(5'-adenosyl) tetraphosphate -> 2 ADP + 2 H+ | cytosol | 3.6.1.41 | G_PA14_07700 [JYG34_01960] | -
ATPHs: ATP amine hydrolysis (spontaneous) | ATP + H2O + H+ -> Ammonium + ITP | cytosol | 3.5.4.18, 3.5.4.17 | G_PA_s0001 [PA_s0001] | -
NTPP9: Nucleoside triphosphate pyrophosphorylase (itp) | H2O + ITP -> H+ + Diphosphate + IMP | cytosol | 3.6.1.-, 3.6.1.8, 3.6.1.9, 3.6.1.66 | G_PA14_05050 [JYG34_01425] | -
NTD11: 5'-nucleotidase (IMP) | H2O + IMP -> Phosphate + Inosine | cytosol | 3.1.3.5, 3.1.3.99 | G_PA14_17450 [JYG34_19900] | -
INSH: Inosine hydrolase | H2O + Inosine -> Hypoxanthine + D-Ribose | cytosol | 3.2.2.1, 3.2.2.2, 3.2.2.8 | G_PA14_01760 [JYG34_09580] | -
HXAND: Hypoxanthine dehydrogenase | H2O + NAD+ + Hypoxanthine -> H+ + NADH + Xanthine | cytosol | 1.17.1.4 | G_PA14_44740 [JYG34_08465] and G_PA14_44710 [JYG34_08470] and G_PA14_44760 [JYG34_08460] | -
XAND: Xanthine dehydrogenase | H2O + NAD+ + Xanthine -> H+ + NADH + Urate | cytosol | 1.17.1.4 | G_PA14_44740 [JYG34_08465] and G_PA14_44710 [JYG34_08470] and G_PA14_44760 [JYG34_08460] | -
XPPT: Xanthine phosphoribosyltransferase | 5-Phospho-alpha-D-ribose 1-diphosphate + Xanthine -> Diphosphate + Xanthosine 5'-phosphate | cytosol | 2.4.2.22, 2.4.2.8 | G_PA14_61460 [JYG34_04125] or G_PA14_69940 [JYG34_25600] | -
NTD10: 5'-nucleotidase (XMP) | H2O + Xanthosine 5'-phosphate -> Phosphate + Xanthosine | cytosol | 3.1.3.5 | G_PA14_17450 [JYG34_19900] | -
XTSNH: Xanthosine hydrolase | H2O + Xanthosine -> D-Ribose + Xanthine | cytosol | 3.2.2.1 | G_PA14_01760 [JYG34_09580] | -
HXPRT: Hypoxanthine phosphoribosyltransferase (Hypoxanthine) | 5-Phospho-alpha-D-ribose 1-diphosphate + Hypoxanthine -> Diphosphate + IMP | cytosol | 2.4.2.8 | G_PA14_61460 [JYG34_04125] | -
CBMD: Carbamate deaminase | 2 H+ + Carbamate -> Ammonium + CO2 | cytosol | 4.2.1.104, 3.5.1.110 | G_PA_s0001 [PA_s0001] | -
CYTK1: Cytidylate kinase (CMP) | ATP + CMP <-> ADP + CDP | cytosol | 2.7.4.14, 2.7.4.25 | G_PA14_23320 [JYG34_07045] | -
NDPK3: Nucleoside-diphosphate kinase (ATP:CDP) | ATP + CDP <-> ADP + CTP | cytosol | 2.7.4.6 | G_PA14_14820 [JYG34_04780] | -
NTPP4: Nucleoside triphosphate pyrophosphorylase (ctp) | H2O + CTP -> H+ + Diphosphate + CMP | cytosol | 3.6.1.65, 3.6.1.8, 3.6.1.9 | G_PA14_52160 [JYG34_06410] | -
RNDR3: Ribonucleoside-diphosphate reductase (CDP) | Reduced thioredoxin + CDP -> H2O + Oxidized thioredoxin + DCDP | cytosol | 1.17.4.1 | G_PA14_49470 [JYG34_06270] and G_PA14_49460 [JYG34_06275] and G_PA14_69200 [JYG34_25165] | -
CYTK2: Cytidylate kinase (dCMP) | ATP + DCMP <-> ADP + DCDP | cytosol | 2.7.4.13, 2.7.4.14, 2.7.4.25 | G_PA14_23320 [JYG34_07045] | -
NDPK7: Nucleoside-diphosphate kinase (ATP:dCDP) | ATP + DCDP <-> ADP + DCTP | cytosol | 2.7.4.6 | G_PA14_14820 [JYG34_04780] | -
DCTPD: DCTP deaminase | H2O + H+ + DCTP -> Ammonium + DUTP | cytosol | 3.5.4.13, 3.6.1.23 | G_PA14_19090 [JYG34_05710] | -
DUTPDP: DUTP diphosphatase | H2O + DUTP -> H+ + Diphosphate + DUMP | cytosol | 3.6.1.-, 3.6.1.23, 3.6.1.9 | G_PA14_70260 [JYG34_25700] | -
NTD1: 5'-nucleotidase (dUMP) | H2O + DUMP -> Phosphate + Deoxyuridine | cytosol | 3.1.3.5, 3.1.3.89 | G_PA14_17450 [JYG34_19900] | -
TMDS: Thymidylate synthase | DUMP + 5,10-Methylenetetrahydrofolate -> 7,8-Dihydrofolate + DTMP | cytosol | 2.1.1.45 | G_PA14_04480 [PA14_04480] | -
DTMPK: DTMP kinase | ATP + DTMP <-> ADP + DTDP | cytosol | 2.7.4.12, 2.7.4.13, 2.7.4.9 | G_PA14_25740 [JYG34_07735] | -
NDPK4: Nucleoside-diphosphate kinase (ATP:dTDP) | ATP + DTDP <-> ADP + DTTP | cytosol | 2.7.4.6 | G_PA14_14820 [JYG34_04780] | -
NTD5: 5'-nucleotidase (dTMP) | H2O + DTMP -> Phosphate + Thymidine | cytosol | 3.1.3.35, 3.1.3.5, 3.1.3.89 | G_PA14_17450 [JYG34_19900] | -
NDPK6: Nucleoside-diphosphate kinase (ATP:dUDP) | ATP + DUDP <-> ADP + DUTP | cytosol | 2.7.4.6 | G_PA14_14820 [JYG34_04780] | -
DADK: Deoxyadenylate kinase | ATP + DAMP <-> ADP + DADP | cytosol | 2.7.4.11, 2.7.4.13, 2.7.4.3 | G_PA14_16700 [JYG34_05915] | -
NDPK8: Nucleoside-diphosphate kinase (ATP:dADP) | ATP + DADP <-> ADP + DATP | cytosol | 2.7.4.6 | G_PA14_14820 [JYG34_04780] | -
DGUNC: Diguanylate cyclase | 2 GTP -> 2 Diphosphate + Cyclic diguanosine monophosphate | cytosol | 2.7.7.65 | G_PA14_16500 [JYG34_05845] or G_PA14_42220 [JYG34_13670] | -
GTPHs: GTP amine hydrolysis (spontaneous) | H2O + H+ + GTP -> Ammonium + XTP | cytosol | - | G_PA_s0001 [PA_s0001] | -
NTPP11: Nucleoside triphosphate pyrophosphorylase (xtp) | H2O + XTP -> H+ + Diphosphate + Xanthosine 5'-phosphate | cytosol | 3.6.1.-, 3.6.1.66 | G_PA14_05050 [JYG34_01425] | -
GUACYC: Guanylate cyclase | GTP -> Diphosphate + 3',5'-Cyclic GMP | cytosol | 4.6.1.1, 4.6.1.2, 2.7.7.65 | G_PA14_45930 [JYG34_00665] or G_PA14_42220 [JYG34_13670] or G_PA14_16500 [JYG34_05845] | -
PDE4: 3',5'-cyclic-nucleotide phosphodiesterase | H2O + 3',5'-Cyclic GMP -> H+ + GMP | cytosol | 3.1.4.35, 3.1.4.17 | G_PA14_53140 [JYG34_06990] or G_PA14_56790 [JYG34_05250] | -
GK1: Guanylate kinase (GMP:ATP) | ATP + GMP <-> ADP + GDP | cytosol | 2.7.4.8 | G_PA14_70440 [JYG34_25735] | -
NTD9: 5'-nucleotidase (GMP) | H2O + GMP -> Phosphate + Guanosine | cytosol | 3.1.3.5 | G_PA14_17450 [JYG34_19900] | -
GUAD: Guanine deaminase | H2O + H+ + Guanine -> Ammonium + Xanthine | cytosol | 3.5.4.3 | G_PA14_44770 [JYG34_08455] | -
GUAPRT: Guanine phosphoribosyltransferase | 5-Phospho-alpha-D-ribose 1-diphosphate + Guanine -> Diphosphate + GMP | cytosol | 2.4.2.22, 2.4.2.7, 2.4.2.8 | G_PA14_61460 [JYG34_04125] | -
LDGUNPD: Linear diguanylate phosphodiesterase | H2O + 5-Phosphoguanylyl(3->5)guanosine -> H+ + 2 GMP | cytosol | - | G_PA14_60870 [JYG34_03765] | -
NDPK1: Nucleoside-diphosphate kinase (ATP:GDP) | ATP + GDP <-> ADP + GTP | cytosol | 2.7.4.6 | G_PA14_14820 [JYG34_04780] | -
NDPK2: Nucleoside-diphosphate kinase (ATP:UDP) | ATP + UDP <-> ADP + UTP | cytosol | 2.7.4.6 | G_PA14_14820 [JYG34_04780] | -
NTPP8: Nucleoside triphosphate pyrophosphorylase (utp) | H2O + UTP -> H+ + Diphosphate + UMP | cytosol | 3.6.1.8, 3.6.1.9 | G_PA14_52160 [JYG34_06410] or G_PA14_58110 [JYG34_05055] | -
NNATr: Nicotinate-nucleotide adenylyltransferase | ATP + H+ + Nicotinate D-ribonucleotide <-> Diphosphate + Deamino-NAD+ | cytosol | 2.7.7.1, 2.7.7.18 | G_PA14_12020 [JYG34_22790] | -
NTD3: 5'-nucleotidase (dCMP) | H2O + DCMP -> Phosphate + Deoxycytidine | cytosol | 3.1.3.5, 3.1.3.89 | G_PA14_17450 [JYG34_19900] | -
NTD4: 5'-nucleotidase (CMP) | H2O + CMP -> Phosphate + Cytidine | cytosol | 3.1.3.5, 3.1.3.91 | G_PA14_17450 [JYG34_19900] | -
NTD6: 5'-nucleotidase (dAMP) | H2O + DAMP -> Phosphate + Deoxyadenosine | cytosol | 3.1.3.5, 3.1.3.89 | G_PA14_17450 [JYG34_19900] | -
DADA: Deoxyadenosine deaminase | H2O + H+ + Deoxyadenosine -> Ammonium + Deoxyinosine | cytosol | 3.5.4.4 | G_PA14_01830 [JYG34_03130] | -
NTD7: 5'-nucleotidase (AMP) | H2O + AMP -> Phosphate + Adenosine | cytosol | 3.1.3.5 | G_PA14_17450 [JYG34_19900] | -
ADA: Adenosine deaminase | H2O + H+ + Adenosine -> Ammonium + Inosine | cytosol | 3.5.4.4 | G_PA14_01830 [JYG34_03130] | -
NTPP6: Nucleoside triphosphate pyrophosphorylase (atp) | ATP + H2O -> H+ + AMP + Diphosphate | cytosol | 3.6.1.8, 3.6.1.9 | G_PA14_52160 [JYG34_06410] | -
POAACR: Peroxyaminoacrylate reductase | NADH + Peroxyaminoacrylate -> H2O + NAD+ + 3-Aminoacrylate | cytosol | - | G_PA14_70480 [JYG34_25770] | -
RNDR1: Ribonucleoside-diphosphate reductase (ADP) | ADP + Reduced thioredoxin -> H2O + DADP + Oxidized thioredoxin | cytosol | 1.17.4.1 | G_PA14_49470 [JYG34_06270] and G_PA14_49460 [JYG34_06275] and G_PA14_69200 [JYG34_25165] | -
RNDR2: Ribonucleoside-diphosphate reductase (GDP) | GDP + Reduced thioredoxin -> H2O + DGDP + Oxidized thioredoxin | cytosol | 1.17.4.1 | G_PA14_49470 [JYG34_06270] and G_PA14_49460 [JYG34_06275] and G_PA14_69200 [JYG34_25165] | -
DGK1: Deoxyguanylate kinase (dGMP:ATP) | ATP + DGMP <-> ADP + DGDP | cytosol | 2.7.4.12, 2.7.4.13, 2.7.4.8 | G_PA14_70440 [JYG34_25735] | -
NDPK5: Nucleoside-diphosphate kinase (ATP:dGDP) | ATP + DGDP <-> ADP + DGTP | cytosol | 2.7.4.6 | G_PA14_14820 [JYG34_04780] | -
NTPTP1: Nucleoside triphosphate tripolyhydrolase | H2O + DGTP -> Inorganic triphosphate + Deoxyguanosine | cytosol | 3.1.5.1 | G_PA14_24730 [JYG34_17885] | -
NTPP1: Nucleoside triphosphate pyrophosphorylase (dgtp) | H2O + DGTP -> H+ + Diphosphate + DGMP | cytosol | 3.6.1.-, 3.6.1.19, 3.6.1.9, 3.6.1.8 | G_PA14_52160 [JYG34_06410] | -
NTD8: 5'-nucleotidase (dGMP) | H2O + DGMP -> Phosphate + Deoxyguanosine | cytosol | 3.1.3.5, 3.1.3.89 | G_PA14_17450 [JYG34_19900] | -
RNDR4: Ribonucleoside-diphosphate reductase (UDP) | UDP + Reduced thioredoxin -> H2O + Oxidized thioredoxin + DUDP | cytosol | 1.17.4.1 | G_PA14_49470 [JYG34_06270] and G_PA14_49460 [JYG34_06275] and G_PA14_69200 [JYG34_25165] | -
NTPP2: Nucleoside triphosphate pyrophosphorylase (gtp) | H2O + GTP -> H+ + Diphosphate + GMP | cytosol | 3.6.1.-, 3.6.1.8, 3.6.1.9 | G_PA14_52160 [JYG34_06410] | -

Genes: G_PA14_01830, G_PA14_44500, G_PA14_12490, G_PA14_07700, G_PA_s0001, G_PA14_23320, G_PA14_16700, G_PA14_19090, G_PA14_70440, G_PA14_16500, G_PA14_42220, G_PA14_25740, G_PA14_44140, G_PA14_70260, G_PA14_45930, G_PA14_44770, G_PA14_61460, G_PA14_44740, G_PA14_44710, G_PA14_44760, G_PA14_01760, G_PA14_60870, G_PA14_14820, G_PA14_12020, G_PA14_17450, G_PA14_05050, G_PA14_52160, G_PA14_24730, G_PA14_53140, G_PA14_56790, G_PA14_70480, G_PA14_49470, G_PA14_49460, G_PA14_69200, G_PA14_04480, G_PA14_17080, G_PA14_69940, G_PA14_61470, G_PA14_05270, G_PA14_58110